A KEGG organism pathway
Organism: Achromobacter sp. PD1 (Prokaryotes > Bacteria > Betaproteobacteria > Achromobacter)
Projected from a reference pathway through KEGG orthologs, so not all of it need apply to this organism.
Only part of this genome's gene assignments is listed here.

## Reactions
  3-[(3aS,4S,5R,7aS)-5-Hydroxy-7a-methyl-1-oxooctahydro-1H-inden-4-yl]-3-oxopropanoyl-CoA => Acetyl-CoA + (3aS,4S,5R,7aS)-5-Hydroxy-7a-methyl-1-oxooctahydro-1H-indene-4-carboxyl-CoA. 3-[(3aS,4S,5R,7aS)-5-Hydroxy-7a-methyl-1-oxooctahydro-1H-inden-4-yl]-3-oxopropanoyl-CoA + CoA <=> (3aS,4S,5R,7aS)-5-Hydroxy-7a-methyl-1-oxooctahydro-1H-indene-4-carboxyl-CoA + Acetyl-CoA (R13479, EC 2.3.1.16). Catalysed by acetyl-CoA acyltransferase: ACM1PE_14040.
  9-Carboxy-6-methyl-3,7-dioxononanoyl-CoA => Acetyl-CoA + 7-Carboxy-4-methyl-5-oxoheptanoyl-CoA. 9-Carboxy-6-methyl-3,7-dioxononanoyl-CoA + CoA <=> 7-Carboxy-4-methyl-5-oxoheptanoyl-CoA + Acetyl-CoA (R13483, EC 2.3.1.16). Catalysed by acetyl-CoA acyltransferase: ACM1PE_14040.
  3,24-Dioxocholest-4-en-26-oyl-CoA => Propanoyl-CoA + 3-Oxochol-4-en-24-oyl-CoA. 3,24-Dioxocholest-4-en-26-oyl-CoA + CoA <=> 3-Oxochol-4-en-24-oyl-CoA + Propanoyl-CoA (R13467, EC 2.3.1.16). Catalysed by acetyl-CoA acyltransferase: ACM1PE_14040.
  3,22-Dioxochol-4-en-24-oyl-CoA => Acetyl-CoA + 3-Oxopregnene-20-carboxyl-CoA. 3,22-Dioxochol-4-en-24-oyl-CoA + CoA <=> 3-Oxopregnene-20-carboxyl-CoA + Acetyl-CoA (R13471, EC 2.3.1.16). Catalysed by acetyl-CoA acyltransferase: ACM1PE_14040.

Name of this pathway: Steroid degradation - Achromobacter sp. PD1
KEGG pathway acpd00984
Class: Metabolism > Xenobiotics biodegradation and metabolism
